Propanoate metabolism in Lactobacillus acetotolerans
Subsystem of Lactobacillus acetotolerans strain UBA4926 (Tjmoutinho/Lactobacillus), a genome-scale metabolic model of Lactobacillus acetotolerans. It holds 5 reactions and 5 genes.
The model file names no subsystems; reactions are grouped by the subsystem or pathway that their identifiers have in BiGG, VMH, KEGG or MetaCyc, so a group may be only a fragment of its pathway.

- Pyruvate + Malonyl-CoA <-> Acetyl-CoA + Oxaloacetate in the cytosol. Malonyl-CoA:pyruvate carboxytransferase (EC 2.1.3.1), encoded by 1600_._14_._peg_._1074.
- Pyruvate + D-methylmalonyl-CoA <-> Oxaloacetate + Propionyl-CoA in the cytosol. (S)-2-Methyl-3-oxopropanoyl-CoA:pyruvate carboxyltransferase (EC 2.1.3.1), encoded by 1600_._14_._peg_._1074.
- Phosphate + Propionyl-CoA <-> CoA + Propionyl phosphate in the cytosol. propanoyl-CoA:phosphate propanoyltransferase (EC 2.3.1.-, 2.3.1.222, 2.3.1.8), encoded by 1600_._14_._peg_._1105.
- ATP + Propionate <-> ADP + Propionyl phosphate in the cytosol. ATP:propanoate phosphotransferase (EC 2.7.2.1, 2.7.2.15), encoded by 1600_._14_._peg_._418.
- NAD + 2-Hydroxybutyrate <-> NADH + H+ + 2-Oxobutyrate in the cytosol. 2-Hydroxybutyrate:NAD+ oxidoreductase (EC 1.1.1.27), encoded by 1600_._14_._peg_._19 or 1600_._14_._peg_._833.

Genes: 1600_._14_._peg_._1074, 1600_._14_._peg_._1105, 1600_._14_._peg_._418, 1600_._14_._peg_._19, 1600_._14_._peg_._833